SRR9205697.asm1 (Gibbons-Lab/2021_microbiome_course_data): Fatty acid synthesis
Organism: an organism or community that the file does not name
4 reactions and 6 genes.
The model file names no subsystems; reactions are grouped by the subsystem or pathway that their identifiers have in BiGG, VMH, KEGG or MetaCyc, so a group may be only a fragment of its pathway.

1. Fatty acid biosynthesis (n-C14:1)
   Dodecanoyl-ACP (n-C12:0ACP) + 2 H+ + Malonyl-[acyl-carrier protein] + NADPH → Acyl carrier protein + CO2 + H2O + NADP+ + Cis-tetradec-7-enoyl-[acyl-carrier protein] (n-C14:1)  (cytosol)
   Genes: (k141_14_20 and k141_14_54 and k141_32_2) or (k141_14_20 and k141_14_54 and k141_29_57 and k141_32_2)

2. B-ketoacyl synthetase (octadecanoate), EC 2.3.1.41
   Acetyl-CoA + 23 H+ + 8 Malonyl CoA + 16 NADPH → 8 CO2 + 9 CoA + 7 H2O + 16 NADP+ + Octadecanoate (n-C18:0)  (cytosol)
   Genes: (k141_14_54 and k141_18_497 and k141_29_57 and k141_32_2) or (k141_14_54 and k141_18_497 and k141_29_57 and k141_32_2 and k141_33_213)

3. B-ketoacyl synthetase (n-C18:1)
   Acetyl-CoA + 22 H+ + 8 Malonyl CoA + 15 NADPH → 8 CO2 + 9 CoA + 7 H2O + 15 NADP+ + Octadecenoate (n-C18:1)  (cytosol)
   Genes: (k141_14_54 and k141_18_497 and k141_29_57 and k141_32_2) or (k141_14_54 and k141_18_497 and k141_29_57 and k141_32_2 and k141_33_213)

4. B-ketoacyl synthetase (n-C16:1)
   Acetyl-CoA + 19 H+ + 7 Malonyl CoA + 13 NADPH → 7 CO2 + 8 CoA + 6 H2O + Hexadecenoate (n-C16:1) + 13 NADP+  (cytosol)
   Genes: (k141_14_54 and k141_18_497 and k141_29_57 and k141_32_2) or (k141_14_54 and k141_18_497 and k141_29_57 and k141_32_2 and k141_33_213)

Genes: k141_14_20, k141_14_54, k141_32_2, k141_29_57, k141_18_497, k141_33_213